Amino sugar and nucleotide sugar metabolism in Yersinia enterocolitica subsp. enterocolitica 8081
Subsystem of KBase model GCF_000009345.1, a genome-scale metabolic model of Yersinia enterocolitica subsp. enterocolitica 8081. It holds 15 reactions and 16 genes.
The model file names no subsystems; reactions are grouped by the subsystem or pathway that their identifiers have in BiGG, VMH, KEGG or MetaCyc, so a group may be only a fragment of its pathway.

1. N-Acetylneuraminate pyruvate-lyase (N-acetyl-D-mannosamine-forming), EC 2.7.1.59, 4.1.3.3, 4.2.1.66
   Neu5Ac <-> Pyruvate + N-Acetyl-D-mannosamine  (cytosol)
   Genes: YE1188

2. ATP:N-acyl-D-mannosamine 6-phosphotransferase, EC 2.7.1.60
   ATP + N-Acetyl-D-mannosamine <-> ADP + H+ + N-Acetylmannosamine 6-phosphate  (cytosol)
   Genes: YE1190

3. N-Acetyl-D-glucosamine 6-phosphate 2-epimerase, EC 5.1.3.9
   N-Acetyl-D-glucosamine 6-phosphate <-> N-Acetylmannosamine 6-phosphate  (cytosol)
   Genes: YE1189

4. N-Acetyl-D-glucosamine-6-phosphate amidohydrolase, EC 3.5.1.25
   H2O + N-Acetyl-D-glucosamine 6-phosphate <-> Acetate + D-Glucosamine phosphate  (cytosol)
   Genes: YE2980

5. D-glucosamine-6-phosphate aminohydrolase (ketol isomerizing), EC 3.5.99.6
   H2O + D-Glucosamine phosphate -> NH3 + D-fructose-6-phosphate  (cytosol)
   Genes: YE2979

6. D-Glucosamine 1-phosphate 1,6-phosphomutase, EC 5.4.2.10
   D-Glucosamine1-phosphate <-> D-Glucosamine phosphate  (cytosol)
   Genes: YE0430

7. UDP-N-acetylmuramate:NADP+ oxidoreductase, EC 1.1.1.158, 1.3.1.98
   NADP + UDP-MurNAc <-> NADPH + H+ + UDP-N-acetylglucosamine enolpyruvate  (cytosol)
   Genes: YE0274

8. Phosphoenolpyruvate:UDP-N-acetyl-D-glucosamine 1-carboxyvinyl-transferase, EC 2.5.1.7
   UDP-N-acetylglucosamine + Phosphoenolpyruvate <-> Phosphate + UDP-N-acetylglucosamine enolpyruvate  (cytosol)
   Genes: YE3746

9. chitobiose N-acetylglucosaminohydrolase, EC 3.2.1.52
   H2O + Chitobiose -> 2 N-Acetyl-D-glucosamine  (cytosol)
   Genes: YE3687 and YE2974

10. Acetyl-CoA:D-glucosamine-1-phosphate N-acetyltransferase, EC 2.3.1.157
   Acetyl-CoA + D-Glucosamine1-phosphate -> CoA + H+ + N-Acetyl-D-glucosamine1-phosphate  (cytosol)
   Genes: YE4204

11. UTP:N-acetyl-alpha-D-glucosamine-1-phosphate uridylyltransferase, EC 2.7.7.23
   UTP + N-Acetyl-D-glucosamine1-phosphate <-> PPi + UDP-N-acetylglucosamine  (cytosol)
   Genes: YE4204

12. UDP-N-acetyl-D-glucosamine 2-epimerase, EC 3.2.1.183, 5.1.3.14
   H2O + UDP-N-acetylglucosamine -> UDP + N-Acetyl-D-mannosamine  (cytosol)
   Genes: YE0171

13. UDP-N-acetyl-D-glucosamine 4-epimerase, EC 5.1.3.2, 5.1.3.7
   UDP-N-acetylglucosamine <-> UDP-N-acetyl-D-galactosamine  (cytosol)
   Genes: YE2917 or (YE2917 and YE3071 and YE3084)

14. UDP-N-acetyl-D-glucosamine 2-epimerase, EC 5.1.3.14
   UDP-N-acetylglucosamine <-> UDP-N-acetyl-D-mannosamine  (cytosol)
   Genes: YE0171

15. UDP-N-acetyl-D-mannosamine:NAD+ 1-oxidoreductase, EC 1.1.1.-, 1.1.1.336
   H2O + 2 NAD + UDP-N-acetyl-D-mannosamine <-> 2 NADH + 3 H+ + UDP-N-acetyl-D-mannosaminouronate  (cytosol)
   Genes: YE0172